Reactions with no subsystem in an organism or community that the file does not name (part 1 of 2)
Subsystem of bin29.mdl (vicru93/Community-scale-metabolic-modelling-in-AD), a genome-scale metabolic model of an organism or community that the file does not name. It holds 121 reactions and 265 genes.

- CoA + Myristoyl-ACP <=> Myristoyl-CoA + ACP in the cytosol. [Acyl-carrier-protein] acetyltransferase, encoded by bin29_SPAdes_re-assembly_contigs.fa_assembly.RAST.CDS.18 and bin29_SPAdes_re-assembly_contigs.fa_assembly.RAST.CDS.18_mRNA. MetaNetX MNXR123649.
- H+ + Myristoyl-CoA + 1-tetradecanoyl-sn-glycerol 3-phosphate => CoA + 1,2-ditetradecanoyl-sn-glycerol 3-phosphate in the cytosol. myristoyl-1-acylglycerol-3-phosphate O-acyltransferase (EC 2.3.1.51), encoded by bin29_SPAdes_re-assembly_contigs.fa_assembly.RAST.CDS.330. MetaNetX MNXR120587.
- 0.0121667 DNA + 0.544167 Protein + 0.191167 mRNA + 0.00160004 CoA + 0.00160004 ACP + 0.00160004 NAD + 0.00160004 NADP + 0.00160004 K+ + 0.00160004 Mg + 0.00160004 fe3 + 0.00160004 Ca2+ + 0.00160004 Cl- + 0.00160004 Co2+ + 0.00160004 Cu2+ + 0.00160004 FAD + 0.00160004 Fe2+ + 0.00160004 Mn2+ + 0.00160004 Sulfate + 0.00160004 Zn2+ + 0.00160004 Pyridoxal phosphate + 0.00160004 Riboflavin + 0.00160004 S-Adenosyl-L-methionine + 0.00160004 10-Formyltetrahydrofolate + 0.00160004 Tetrahydrofolate + 0.00160004 5-Methyltetrahydrofolate + 0.00160004 GSH + 0.00160004 Heme + 0.00160004 Siroheme + 0.00160004 Spermidine + 0.00160004 Putrescine + 0.00160004 TPP + 0.00160004 Ubiquinone-8 + 0.00160004 2-Demethylmenaquinone 8 + 0.00160004 Menaquinone 8 + 0.00160004 Calomide + 0.0248035 Stearoylcardiolipin (B. subtilis) + 0.0248035 Phosphatidylglycerol dioctadecanoyl + 0.0248035 phosphatidylethanolamine dioctadecanoyl + 0.0320793 Lauroyl-KDO2-lipid IV(A) + 0.0320793 Bactoprenyl diphosphate + 0.0320793 Peptidoglycan polymer (n subunits) + 40 ATP + 40 H2O => 0.00160004 apo-ACP + 39.9984 Phosphate + 0.00160004 Dimethylbenzimidazole + 0.00160004 Cobinamide + 0.0320793 Peptidoglycan polymer (n-1 subunits) + 40 ADP + 40 H+ + Biomass in the cytosol. GramNegativeBiomass, no gene assigned.
- Undecaprenyl-diphospho-N-acetylmuramoyl--N-acetylglucosamine-L-ala-D-glu-meso-2-6-diaminopimeloyl-D-ala-D-ala + Peptidoglycan polymer (n-1 subunits) <=> Bactoprenyl diphosphate + Peptidoglycan polymer (n subunits) in the cytosol. Peptidoglycan subunit synthesis, encoded by bin29_SPAdes_re-assembly_contigs.fa_assembly.RAST.CDS.717 and bin29_SPAdes_re-assembly_contigs.fa_assembly.RAST.CDS.725. MetaNetX MNXR136199.
- ATP + 1,2-Dianteisoheptadecanoyl-sn-glycerol <=> ADP + 1,2-dianteisoheptadecanoyl-sn-glycerol 3-phosphate in the cytosol. anteisoheptadecanoyl-Diacylglycerol kinase (EC 2.7.1.107), encoded by bin29_SPAdes_re-assembly_contigs.fa_assembly.RAST.CDS.700_mRNA and bin29_SPAdes_re-assembly_contigs.fa_assembly.RAST.CDS.700. MetaNetX MNXR136250.
- CTP + 1,2-dianteisoheptadecanoyl-sn-glycerol 3-phosphate => PPi + H+ + CDP-1,2-dianteisoheptadecanoylglycerol in the cytosol. anteisoheptadecanoyl-phosphatidate cytidylyltransferase (EC 2.7.7.41), encoded by bin29_SPAdes_re-assembly_contigs.fa_assembly.RAST.CDS.140_mRNA and bin29_SPAdes_re-assembly_contigs.fa_assembly.RAST.CDS.140. MetaNetX MNXR136217.
- L-Serine + CDP-1,2-dianteisoheptadecanoylglycerol => CMP + 2 H+ + Dianteisoheptadecanoylphosphatidylserine in the cytosol. anteisoheptadecanoyl-CDPdiacylglycerol-serine O-phosphatidyltransferase (EC 2.7.8.8), encoded by bin29_SPAdes_re-assembly_contigs.fa_assembly.RAST.CDS.1313 and bin29_SPAdes_re-assembly_contigs.fa_assembly.RAST.CDS.1313_mRNA. MetaNetX MNXR136223.
- 2 H+ + Dianteisoheptadecanoylphosphatidylserine => CO2 + Dianteisoheptadecanoylphosphatidylethanolamine in the cytosol. anteisoheptadecanoyl-phosphatidylserine decarboxylase (EC 4.1.1.65), encoded by bin29_SPAdes_re-assembly_contigs.fa_assembly.RAST.CDS.1611_mRNA and bin29_SPAdes_re-assembly_contigs.fa_assembly.RAST.CDS.1611. MetaNetX MNXR136229.
- Glycerol-3-phosphate + CDP-1,2-dianteisoheptadecanoylglycerol <=> CMP + Dianteisoheptadecanoylphosphatidylglycerophosphate in the cytosol. anteisoheptadecanoyl-CDPdiacylglycerol:sn-glycerol-3-phosphate 3-phosphatidyltransferase (EC 2.7.8.5), encoded by bin29_SPAdes_re-assembly_contigs.fa_assembly.RAST.CDS.1605 and bin29_SPAdes_re-assembly_contigs.fa_assembly.RAST.CDS.160 and bin29_SPAdes_re-assembly_contigs.fa_assembly.RAST.CDS.1605_mRNA and bin29_SPAdes_re-assembly_contigs.fa_assembly.RAST.CDS.160_mRNA. MetaNetX MNXR136256.
- fa11coa + 1-isoheptadecanoyl-sn-glycerol 3-phosphate => CoA + H+ + 1,2-diisoheptadecanoyl-sn-glycerol 3-phosphate in the cytosol. isoheptadecanoyl-1-acylglycerol-3-phosphate O-acyltransferase (EC 2.3.1.51), encoded by bin29_SPAdes_re-assembly_contigs.fa_assembly.RAST.CDS.330. MetaNetX MNXR136210.
- ATP + 1,2-Diisoheptadecanoyl-sn-glycerol <=> ADP + 1,2-diisoheptadecanoyl-sn-glycerol 3-phosphate in the cytosol. isoheptadecanoyl-Diacylglycerol kinase (EC 2.7.1.107), encoded by bin29_SPAdes_re-assembly_contigs.fa_assembly.RAST.CDS.700_mRNA and bin29_SPAdes_re-assembly_contigs.fa_assembly.RAST.CDS.700. MetaNetX MNXR136249.
- CTP + 1,2-diisoheptadecanoyl-sn-glycerol 3-phosphate => PPi + H+ + CDP-1,2-diisoheptadecanoylglycerol in the cytosol. isoheptadecanoyl-phosphatidate cytidylyltransferase (EC 2.7.7.41), encoded by bin29_SPAdes_re-assembly_contigs.fa_assembly.RAST.CDS.140_mRNA and bin29_SPAdes_re-assembly_contigs.fa_assembly.RAST.CDS.140. MetaNetX MNXR136216.
- L-Serine + CDP-1,2-diisoheptadecanoylglycerol => CMP + 2 H+ + Diisoheptadecanoylphosphatidylserine in the cytosol. isoheptadecanoyl-CDPdiacylglycerol-serine O-phosphatidyltransferase (EC 2.7.8.8), encoded by bin29_SPAdes_re-assembly_contigs.fa_assembly.RAST.CDS.1313 and bin29_SPAdes_re-assembly_contigs.fa_assembly.RAST.CDS.1313_mRNA. MetaNetX MNXR136222.
- 2 H+ + Diisoheptadecanoylphosphatidylserine => CO2 + Diisoheptadecanoylphosphatidylethanolamine in the cytosol. isoheptadecanoyl-phosphatidylserine decarboxylase (EC 4.1.1.65), encoded by bin29_SPAdes_re-assembly_contigs.fa_assembly.RAST.CDS.1611_mRNA and bin29_SPAdes_re-assembly_contigs.fa_assembly.RAST.CDS.1611. MetaNetX MNXR136228.
- Glycerol-3-phosphate + CDP-1,2-diisoheptadecanoylglycerol <=> CMP + Diisoheptadecanoylphosphatidylglycerophosphate in the cytosol. isoheptadecanoyl-CDPdiacylglycerol:sn-glycerol-3-phosphate 3-phosphatidyltransferase (EC 2.7.8.5), encoded by bin29_SPAdes_re-assembly_contigs.fa_assembly.RAST.CDS.1605 and bin29_SPAdes_re-assembly_contigs.fa_assembly.RAST.CDS.160 and bin29_SPAdes_re-assembly_contigs.fa_assembly.RAST.CDS.1605_mRNA and bin29_SPAdes_re-assembly_contigs.fa_assembly.RAST.CDS.160_mRNA. MetaNetX MNXR136255.
- H2O + Gly-Phe <=> Glycine + L-Phenylalanine in the cytosol. Gly-Phe aminopeptidase (EC 3.4.11.2), encoded by bin29_SPAdes_re-assembly_contigs.fa_assembly.RAST.CDS.1214_mRNA and bin29_SPAdes_re-assembly_contigs.fa_assembly.RAST.CDS.1214. MetaNetX MNXR100357.
- H2O + L-alanylglycine <=> Glycine + L-Alanine in the cytosol. aminopeptidase (EC 3.4.13.18), encoded by bin29_SPAdes_re-assembly_contigs.fa_assembly.RAST.CDS.1214_mRNA and bin29_SPAdes_re-assembly_contigs.fa_assembly.RAST.CDS.1214. Rhea 36468; MetaNetX MNXR123346.
- H2O + Gly-Tyr <=> Glycine + L-Tyrosine in the cytosol. Gly-Try aminopeptidase (EC 3.4.11.2), encoded by bin29_SPAdes_re-assembly_contigs.fa_assembly.RAST.CDS.1214_mRNA and bin29_SPAdes_re-assembly_contigs.fa_assembly.RAST.CDS.1214. MetaNetX MNXR129847.
- H2O + Gly-Gln <=> Glycine + L-Glutamine in the cytosol. aminopeptidase (EC 3.4.13.18), encoded by bin29_SPAdes_re-assembly_contigs.fa_assembly.RAST.CDS.1214_mRNA and bin29_SPAdes_re-assembly_contigs.fa_assembly.RAST.CDS.1214. Rhea 37316; MetaNetX MNXR123351.
- H2O + Gly-Cys <=> Glycine + L-Cysteine in the cytosol. Gly-Cys aminopeptidase (EC 3.4.11.2), encoded by bin29_SPAdes_re-assembly_contigs.fa_assembly.RAST.CDS.1214_mRNA and bin29_SPAdes_re-assembly_contigs.fa_assembly.RAST.CDS.1214. MetaNetX MNXR137157.
- 0.388589 L-Glutamate + 27.685 H2O + 35.595 ATP + 0.904338 Glycine + 0.759012 L-Alanine + 0.506271 L-Lysine + 0.356206 L-Aspartate + 0.437557 L-Arginine + 0.388589 L-Glutamine + 0.318295 L-Serine + 0.226677 L-Methionine + 0.0837204 L-Tryptophan + 0.274066 L-Phenylalanine + 0.21404 L-Tyrosine + 0.135058 L-Cysteine + 0.665814 L-Leucine + 0.140587 L-Histidine + 0.326983 L-Proline + 0.356206 L-Asparagine + 0.624744 L-Valine + 0.374372 L-Threonine + 0.428869 L-Isoleucine => Protein + 35.595 ADP + 35.595 Phosphate + 35.595 H+ in the cytosol. Protein synthesis (B. subtilis), encoded by bin29_SPAdes_re-assembly_contigs.fa_assembly.RAST.CDS.1196 and bin29_SPAdes_re-assembly_contigs.fa_assembly.RAST.CDS.1193_mRNA and bin29_SPAdes_re-assembly_contigs.fa_assembly.RAST.CDS.1918 and bin29_SPAdes_re-assembly_contigs.fa_assembly.RAST.CDS.1203 and bin29_SPAdes_re-assembly_contigs.fa_assembly.RAST.CDS.778 and bin29_SPAdes_re-assembly_contigs.fa_assembly.RAST.CDS.1217_mRNA and bin29_SPAdes_re-assembly_contigs.fa_assembly.RAST.CDS.1983_mRNA and bin29_SPAdes_re-assembly_contigs.fa_assembly.RAST.CDS.1195 and bin29_SPAdes_re-assembly_contigs.fa_assembly.RAST.CDS.1838_mRNA and bin29_SPAdes_re-assembly_contigs.fa_assembly.RAST.CDS.1192 and bin29_SPAdes_re-assembly_contigs.fa_assembly.RAST.CDS.2039 and bin29_SPAdes_re-assembly_contigs.fa_assembly.RAST.CDS.1202_mRNA and bin29_SPAdes_re-assembly_contigs.fa_assembly.RAST.CDS.1243_mRNA and bin29_SPAdes_re-assembly_contigs.fa_assembly.RAST.CDS.747_mRNA and bin29_SPAdes_re-assembly_contigs.fa_assembly.RAST.CDS.1204 and bin29_SPAdes_re-assembly_contigs.fa_assembly.RAST.CDS.1219 and bin29_SPAdes_re-assembly_contigs.fa_assembly.RAST.CDS.1201 and bin29_SPAdes_re-assembly_contigs.fa_assembly.RAST.CDS.1181 and bin29_SPAdes_re-assembly_contigs.fa_assembly.RAST.CDS.1924 and bin29_SPAdes_re-assembly_contigs.fa_assembly.RAST.CDS.695 and bin29_SPAdes_re-assembly_contigs.fa_assembly.RAST.CDS.1923 and bin29_SPAdes_re-assembly_contigs.fa_assembly.RAST.CDS.1838 and bin29_SPAdes_re-assembly_contigs.fa_assembly.RAST.CDS.1204_mRNA and bin29_SPAdes_re-assembly_contigs.fa_assembly.RAST.CDS.1604 and bin29_SPAdes_re-assembly_contigs.fa_assembly.RAST.CDS.1674 and bin29_SPAdes_re-assembly_contigs.fa_assembly.RAST.CDS.2157 and bin29_SPAdes_re-assembly_contigs.fa_assembly.RAST.CDS.1227 and bin29_SPAdes_re-assembly_contigs.fa_assembly.RAST.CDS.683_mRNA and bin29_SPAdes_re-assembly_contigs.fa_assembly.RAST.CDS.1400 and bin29_SPAdes_re-assembly_contigs.fa_assembly.RAST.CDS.82 and bin29_SPAdes_re-assembly_contigs.fa_assembly.RAST.CDS.643 and bin29_SPAdes_re-assembly_contigs.fa_assembly.RAST.CDS.1148_mRNA and bin29_SPAdes_re-assembly_contigs.fa_assembly.RAST.CDS.1206 and bin29_SPAdes_re-assembly_contigs.fa_assembly.RAST.CDS.1923_mRNA and bin29_SPAdes_re-assembly_contigs.fa_assembly.RAST.CDS.1511_mRNA and bin29_SPAdes_re-assembly_contigs.fa_assembly.RAST.CDS.1604_mRNA and bin29_SPAdes_re-assembly_contigs.fa_assembly.RAST.CDS.1156 and bin29_SPAdes_re-assembly_contigs.fa_assembly.RAST.CDS.1195_mRNA and bin29_SPAdes_re-assembly_contigs.fa_assembly.RAST.CDS.1191 and bin29_SPAdes_re-assembly_contigs.fa_assembly.RAST.CDS.747 and bin29_SPAdes_re-assembly_contigs.fa_assembly.RAST.CDS.1211_mRNA and bin29_SPAdes_re-assembly_contigs.fa_assembly.RAST.CDS.1511 and bin29_SPAdes_re-assembly_contigs.fa_assembly.RAST.CDS.86_mRNA and bin29_SPAdes_re-assembly_contigs.fa_assembly.RAST.CDS.1919_mRNA and bin29_SPAdes_re-assembly_contigs.fa_assembly.RAST.CDS.1198 and bin29_SPAdes_re-assembly_contigs.fa_assembly.RAST.CDS.643_mRNA and bin29_SPAdes_re-assembly_contigs.fa_assembly.RAST.CDS.1210_mRNA and bin29_SPAdes_re-assembly_contigs.fa_assembly.RAST.CDS.1400_mRNA and bin29_SPAdes_re-assembly_contigs.fa_assembly.RAST.CDS.1200_mRNA and bin29_SPAdes_re-assembly_contigs.fa_assembly.RAST.CDS.1983 and bin29_SPAdes_re-assembly_contigs.fa_assembly.RAST.CDS.748_mRNA and bin29_SPAdes_re-assembly_contigs.fa_assembly.RAST.CDS.2037 and bin29_SPAdes_re-assembly_contigs.fa_assembly.RAST.CDS.2036 and bin29_SPAdes_re-assembly_contigs.fa_assembly.RAST.CDS.1200 and bin29_SPAdes_re-assembly_contigs.fa_assembly.RAST.CDS.1919 and bin29_SPAdes_re-assembly_contigs.fa_assembly.RAST.CDS.1194_mRNA and bin29_SPAdes_re-assembly_contigs.fa_assembly.RAST.CDS.2042 and bin29_SPAdes_re-assembly_contigs.fa_assembly.RAST.CDS.1243 and bin29_SPAdes_re-assembly_contigs.fa_assembly.RAST.CDS.645_mRNA and bin29_SPAdes_re-assembly_contigs.fa_assembly.RAST.CDS.2023_mRNA and bin29_SPAdes_re-assembly_contigs.fa_assembly.RAST.CDS.1206_mRNA and bin29_SPAdes_re-assembly_contigs.fa_assembly.RAST.CDS.2018_mRNA and bin29_SPAdes_re-assembly_contigs.fa_assembly.RAST.CDS.1302 and bin29_SPAdes_re-assembly_contigs.fa_assembly.RAST.CDS.2039_mRNA and bin29_SPAdes_re-assembly_contigs.fa_assembly.RAST.CDS.1210 and bin29_SPAdes_re-assembly_contigs.fa_assembly.RAST.CDS.1207 and bin29_SPAdes_re-assembly_contigs.fa_assembly.RAST.CDS.1205 and bin29_SPAdes_re-assembly_contigs.fa_assembly.RAST.CDS.2031 and bin29_SPAdes_re-assembly_contigs.fa_assembly.RAST.CDS.1302_mRNA and bin29_SPAdes_re-assembly_contigs.fa_assembly.RAST.CDS.2037_mRNA and bin29_SPAdes_re-assembly_contigs.fa_assembly.RAST.CDS.155 and bin29_SPAdes_re-assembly_contigs.fa_assembly.RAST.CDS.1226 and bin29_SPAdes_re-assembly_contigs.fa_assembly.RAST.CDS.2031_mRNA and bin29_SPAdes_re-assembly_contigs.fa_assembly.RAST.CDS.1607_mRNA and bin29_SPAdes_re-assembly_contigs.fa_assembly.RAST.CDS.1201_mRNA and bin29_SPAdes_re-assembly_contigs.fa_assembly.RAST.CDS.2129 and bin29_SPAdes_re-assembly_contigs.fa_assembly.RAST.CDS.2129_mRNA and bin29_SPAdes_re-assembly_contigs.fa_assembly.RAST.CDS.683 and bin29_SPAdes_re-assembly_contigs.fa_assembly.RAST.CDS.1192_mRNA and bin29_SPAdes_re-assembly_contigs.fa_assembly.RAST.CDS.1913 and bin29_SPAdes_re-assembly_contigs.fa_assembly.RAST.CDS.82_mRNA and bin29_SPAdes_re-assembly_contigs.fa_assembly.RAST.CDS.1194 and bin29_SPAdes_re-assembly_contigs.fa_assembly.RAST.CDS.1217 and bin29_SPAdes_re-assembly_contigs.fa_assembly.RAST.CDS.1607 and bin29_SPAdes_re-assembly_contigs.fa_assembly.RAST.CDS.1672 and bin29_SPAdes_re-assembly_contigs.fa_assembly.RAST.CDS.1193 and bin29_SPAdes_re-assembly_contigs.fa_assembly.RAST.CDS.2032 and bin29_SPAdes_re-assembly_contigs.fa_assembly.RAST.CDS.134_mRNA and bin29_SPAdes_re-assembly_contigs.fa_assembly.RAST.CDS.13 and bin29_SPAdes_re-assembly_contigs.fa_assembly.RAST.CDS.2036_mRNA and bin29_SPAdes_re-assembly_contigs.fa_assembly.RAST.CDS.155_mRNA and bin29_SPAdes_re-assembly_contigs.fa_assembly.RAST.CDS.1207_mRNA and bin29_SPAdes_re-assembly_contigs.fa_assembly.RAST.CDS.778_mRNA and bin29_SPAdes_re-assembly_contigs.fa_assembly.RAST.CDS.2100 and bin29_SPAdes_re-assembly_contigs.fa_assembly.RAST.CDS.1209 and bin29_SPAdes_re-assembly_contigs.fa_assembly.RAST.CDS.1221_mRNA and bin29_SPAdes_re-assembly_contigs.fa_assembly.RAST.CDS.1218 and bin29_SPAdes_re-assembly_contigs.fa_assembly.RAST.CDS.1208 and bin29_SPAdes_re-assembly_contigs.fa_assembly.RAST.CDS.387 and bin29_SPAdes_re-assembly_contigs.fa_assembly.RAST.CDS.1199_mRNA and bin29_SPAdes_re-assembly_contigs.fa_assembly.RAST.CDS.748 and bin29_SPAdes_re-assembly_contigs.fa_assembly.RAST.CDS.1148 and bin29_SPAdes_re-assembly_contigs.fa_assembly.RAST.CDS.1218_mRNA and bin29_SPAdes_re-assembly_contigs.fa_assembly.RAST.CDS.1924_mRNA and bin29_SPAdes_re-assembly_contigs.fa_assembly.RAST.CDS.2023 and bin29_SPAdes_re-assembly_contigs.fa_assembly.RAST.CDS.2038_mRNA and bin29_SPAdes_re-assembly_contigs.fa_assembly.RAST.CDS.1202 and bin29_SPAdes_re-assembly_contigs.fa_assembly.RAST.CDS.1197 and bin29_SPAdes_re-assembly_contigs.fa_assembly.RAST.CDS.1198_mRNA and bin29_SPAdes_re-assembly_contigs.fa_assembly.RAST.CDS.2157_mRNA and bin29_SPAdes_re-assembly_contigs.fa_assembly.RAST.CDS.1197_mRNA and bin29_SPAdes_re-assembly_contigs.fa_assembly.RAST.CDS.86 and bin29_SPAdes_re-assembly_contigs.fa_assembly.RAST.CDS.2038 and bin29_SPAdes_re-assembly_contigs.fa_assembly.RAST.CDS.1156_mRNA and bin29_SPAdes_re-assembly_contigs.fa_assembly.RAST.CDS.1199 and bin29_SPAdes_re-assembly_contigs.fa_assembly.RAST.CDS.1845 and bin29_SPAdes_re-assembly_contigs.fa_assembly.RAST.CDS.1221 and bin29_SPAdes_re-assembly_contigs.fa_assembly.RAST.CDS.1226_mRNA and bin29_SPAdes_re-assembly_contigs.fa_assembly.RAST.CDS.1845_mRNA and bin29_SPAdes_re-assembly_contigs.fa_assembly.RAST.CDS.1913_mRNA and bin29_SPAdes_re-assembly_contigs.fa_assembly.RAST.CDS.2099 and bin29_SPAdes_re-assembly_contigs.fa_assembly.RAST.CDS.2100_mRNA and bin29_SPAdes_re-assembly_contigs.fa_assembly.RAST.CDS.1076 and bin29_SPAdes_re-assembly_contigs.fa_assembly.RAST.CDS.387_mRNA and bin29_SPAdes_re-assembly_contigs.fa_assembly.RAST.CDS.1181_mRNA and bin29_SPAdes_re-assembly_contigs.fa_assembly.RAST.CDS.1209_mRNA and bin29_SPAdes_re-assembly_contigs.fa_assembly.RAST.CDS.378_mRNA and bin29_SPAdes_re-assembly_contigs.fa_assembly.RAST.CDS.1191_mRNA and bin29_SPAdes_re-assembly_contigs.fa_assembly.RAST.CDS.2032_mRNA and bin29_SPAdes_re-assembly_contigs.fa_assembly.RAST.CDS.695_mRNA and bin29_SPAdes_re-assembly_contigs.fa_assembly.RAST.CDS.1196_mRNA and bin29_SPAdes_re-assembly_contigs.fa_assembly.RAST.CDS.1208_mRNA and bin29_SPAdes_re-assembly_contigs.fa_assembly.RAST.CDS.1203_mRNA and bin29_SPAdes_re-assembly_contigs.fa_assembly.RAST.CDS.2020 and bin29_SPAdes_re-assembly_contigs.fa_assembly.RAST.CDS.2099_mRNA and bin29_SPAdes_re-assembly_contigs.fa_assembly.RAST.CDS.1211 and bin29_SPAdes_re-assembly_contigs.fa_assembly.RAST.CDS.645 and bin29_SPAdes_re-assembly_contigs.fa_assembly.RAST.CDS.1227_mRNA and bin29_SPAdes_re-assembly_contigs.fa_assembly.RAST.CDS.134 and bin29_SPAdes_re-assembly_contigs.fa_assembly.RAST.CDS.378 and bin29_SPAdes_re-assembly_contigs.fa_assembly.RAST.CDS.1918_mRNA and bin29_SPAdes_re-assembly_contigs.fa_assembly.RAST.CDS.1672_mRNA and bin29_SPAdes_re-assembly_contigs.fa_assembly.RAST.CDS.2018. MetaNetX MNXR134852.
- H2O + Gly-Leu <=> Glycine + L-Leucine in the cytosol. Gly-Leu aminopeptidase (EC 3.4.11.2), encoded by bin29_SPAdes_re-assembly_contigs.fa_assembly.RAST.CDS.1214_mRNA and bin29_SPAdes_re-assembly_contigs.fa_assembly.RAST.CDS.1214. MetaNetX MNXR100349.
- H2O + Gly-Met <=> Glycine + L-Methionine in the cytosol. aminopeptidase (EC 3.4.13.18), encoded by bin29_SPAdes_re-assembly_contigs.fa_assembly.RAST.CDS.1214_mRNA and bin29_SPAdes_re-assembly_contigs.fa_assembly.RAST.CDS.1214. Rhea 37324; MetaNetX MNXR123343.
- H2O + gly-asn-L <=> Glycine + L-Asparagine in the cytosol. methionyl aminopeptidase, encoded by bin29_SPAdes_re-assembly_contigs.fa_assembly.RAST.CDS.1214_mRNA and bin29_SPAdes_re-assembly_contigs.fa_assembly.RAST.CDS.1214. MetaNetX MNXR137145.
- H2O + H+ + met-L-ala-L <=> L-Alanine + L-Methionine in the cytosol. methionyl aminopeptidase, encoded by bin29_SPAdes_re-assembly_contigs.fa_assembly.RAST.CDS.1214_mRNA and bin29_SPAdes_re-assembly_contigs.fa_assembly.RAST.CDS.1214. MetaNetX MNXR137141.
- H2O + ala-L-Thr-L <=> L-Alanine + L-Threonine in the cytosol. methionyl aminopeptidase, encoded by bin29_SPAdes_re-assembly_contigs.fa_assembly.RAST.CDS.1214_mRNA and bin29_SPAdes_re-assembly_contigs.fa_assembly.RAST.CDS.1214. MetaNetX MNXR137144.
- H2O + ala-L-glu-L <=> L-Glutamate + L-Alanine in the cytosol. methionyl aminopeptidase, encoded by bin29_SPAdes_re-assembly_contigs.fa_assembly.RAST.CDS.1214_mRNA and bin29_SPAdes_re-assembly_contigs.fa_assembly.RAST.CDS.1214. MetaNetX MNXR137143.
- ATP + L-Glutamate + 10-Formyltetrahydrofolate => ADP + Phosphate + H+ + 10-Formyl-THF-L-glutamate in the cytosol. 10-Formyltetrahydrofolate:L-glutamate ligase (ADP-forming) (EC 6.3.2.17, 6.3.2.12), encoded by bin29_SPAdes_re-assembly_contigs.fa_assembly.RAST.CDS.1608. KEGG R01654; MetaNetX MNXR141897, MNXR139056.
- H2O + ala-L-asp-L <=> L-Alanine + L-Aspartate in the cytosol. aminopeptidase (EC 3.4.13.18), encoded by bin29_SPAdes_re-assembly_contigs.fa_assembly.RAST.CDS.1214_mRNA and bin29_SPAdes_re-assembly_contigs.fa_assembly.RAST.CDS.1214. Rhea 37268; MetaNetX MNXR123344.
- H2O + Ala-His <=> L-Alanine + L-Histidine in the cytosol. aminopeptidase (EC 3.4.13.18), encoded by bin29_SPAdes_re-assembly_contigs.fa_assembly.RAST.CDS.1214_mRNA and bin29_SPAdes_re-assembly_contigs.fa_assembly.RAST.CDS.1214. Rhea 37284; MetaNetX MNXR123347, MNXR142490.
- NADPH + H+ + 13-methyl-3-oxo-tetra-decanoyl-ACP <=> NADP + 13-methyl-3-hydroxy-tetra-decanoyl-ACP in the cytosol. 13-methyl-3-oxo-tetra-decanoyl-ACP:NADP+ oxidoreductase (EC 1.1.1.0), encoded by bin29_SPAdes_re-assembly_contigs.fa_assembly.RAST.CDS.1777_mRNA and bin29_SPAdes_re-assembly_contigs.fa_assembly.RAST.CDS.1777. MetaNetX MNXR134898.
- NADPH + H+ + 8-methyl-3-oxo-nonanoyl-ACP <=> NADP + 8-methyl-3-hydroxy-nonanoyl-ACP in the cytosol. 8-methyl-3-oxo-nonanoyl-ACP:NADP+ oxidoreductase (EC 1.1.1.0), encoded by bin29_SPAdes_re-assembly_contigs.fa_assembly.RAST.CDS.1777_mRNA and bin29_SPAdes_re-assembly_contigs.fa_assembly.RAST.CDS.1777. MetaNetX MNXR134915.
- NAD + TTP => NADP + H+ + dTDP in the cytosol. NAD kinase (dTTP) (EC 2.7.1.23), encoded by bin29_SPAdes_re-assembly_contigs.fa_assembly.RAST.CDS.896 and bin29_SPAdes_re-assembly_contigs.fa_assembly.RAST.CDS.896_mRNA. MetaNetX MNXR142368.
- 24 UDP-N-acetylglucosamine + Palmitoyllipoteichoic acid (n=24), linked, unsubstituted <=> 24 UDP + Palmitoyllipoteichoic acid (n=24), linked, N-acetyl-D-glucosamine in the cytosol. palmitoyl-lipoteichoic acid synthesis (n=24), linked, N-acetylglucosamine substituted (EC 2.7.8.-), encoded by (bin29_SPAdes_re-assembly_contigs.fa_assembly.RAST.CDS.347 and bin29_SPAdes_re-assembly_contigs.fa_assembly.RAST.CDS.347_mRNA) or (bin29_SPAdes_re-assembly_contigs.fa_assembly.RAST.CDS.1064 and bin29_SPAdes_re-assembly_contigs.fa_assembly.RAST.CDS.1064_mRNA). MetaNetX MNXR136303.
- H2O + gly-pro-L => Glycine + L-Proline in the cytosol. methionyl aminopeptidase, encoded by bin29_SPAdes_re-assembly_contigs.fa_assembly.RAST.CDS.1214_mRNA and bin29_SPAdes_re-assembly_contigs.fa_assembly.RAST.CDS.1214. MetaNetX MNXR137142.
- ATP + 1,2-Diisopentadecanoyl-sn-glycerol <=> ADP + 1,2-diisopentadecanoyl-sn-glycerol 3-phosphate in the cytosol. isopentadecanoyl-Diacylglycerol kinase (EC 2.7.1.107), encoded by bin29_SPAdes_re-assembly_contigs.fa_assembly.RAST.CDS.700_mRNA and bin29_SPAdes_re-assembly_contigs.fa_assembly.RAST.CDS.700. MetaNetX MNXR136252.
- CTP + 1,2-diisopentadecanoyl-sn-glycerol 3-phosphate => PPi + H+ + CDP-1,2-diisopentadecanoylglycerol in the cytosol. isopentadecanoyl-phosphatidate cytidylyltransferase (EC 2.7.7.41), encoded by bin29_SPAdes_re-assembly_contigs.fa_assembly.RAST.CDS.140_mRNA and bin29_SPAdes_re-assembly_contigs.fa_assembly.RAST.CDS.140. MetaNetX MNXR136219.
- Glycerol-3-phosphate + CDP-1,2-diisopentadecanoylglycerol <=> CMP + Diisopentadecanoylphosphatidylglycerophosphate in the cytosol. isopentadecanoyl-CDPdiacylglycerol:sn-glycerol-3-phosphate 3-phosphatidyltransferase (EC 2.7.8.5), encoded by bin29_SPAdes_re-assembly_contigs.fa_assembly.RAST.CDS.1605 and bin29_SPAdes_re-assembly_contigs.fa_assembly.RAST.CDS.160 and bin29_SPAdes_re-assembly_contigs.fa_assembly.RAST.CDS.1605_mRNA and bin29_SPAdes_re-assembly_contigs.fa_assembly.RAST.CDS.160_mRNA. MetaNetX MNXR136258.
- L-Serine + CDP-1,2-diisopentadecanoylglycerol => CMP + 2 H+ + Diisopentadecanoylphosphatidylserine in the cytosol. isopentadecanoyl-CDPdiacylglycerol-serine O-phosphatidyltransferase (EC 2.7.8.8), encoded by bin29_SPAdes_re-assembly_contigs.fa_assembly.RAST.CDS.1313 and bin29_SPAdes_re-assembly_contigs.fa_assembly.RAST.CDS.1313_mRNA. MetaNetX MNXR136225.
- 2 H+ + Diisopentadecanoylphosphatidylserine => CO2 + Diisopentadecanoylphosphatidylethanolamine in the cytosol. isopentadecanoyl-phosphatidylserine decarboxylase (EC 4.1.1.65), encoded by bin29_SPAdes_re-assembly_contigs.fa_assembly.RAST.CDS.1611_mRNA and bin29_SPAdes_re-assembly_contigs.fa_assembly.RAST.CDS.1611. MetaNetX MNXR136231.
- 24 UDP-N-acetylglucosamine + Anteisopentadecanoyllipoteichoic acid (n=24), linked, unsubstituted <=> 24 UDP + Anteisopentadecanoyllipoteichoic acid (n=24), linked, N-acetyl-D-glucosamine in the cytosol. anteisopentadecanoyl-lipoteichoic acid synthesis (n=24), linked, N-acetylglucosamine substituted (EC 2.7.8.-), encoded by (bin29_SPAdes_re-assembly_contigs.fa_assembly.RAST.CDS.347 and bin29_SPAdes_re-assembly_contigs.fa_assembly.RAST.CDS.347_mRNA) or (bin29_SPAdes_re-assembly_contigs.fa_assembly.RAST.CDS.1064 and bin29_SPAdes_re-assembly_contigs.fa_assembly.RAST.CDS.1064_mRNA). MetaNetX MNXR136310.
- H+ + strcoa + 1-octadecanoyl-sn-glycerol 3-phosphate => CoA + 1,2-dioctadecanoyl-sn-glycerol 3-phosphate in the cytosol. stearoyl-1-acylglycerol-3-phosphate O-acyltransferase (EC 2.3.1.51), encoded by bin29_SPAdes_re-assembly_contigs.fa_assembly.RAST.CDS.330. MetaNetX MNXR136209.
- NADPH + H+ + 4-methyl-3-oxo-pentanoyl-ACP <=> NADP + 4-methyl-3-hydroxy-pentanoyl-ACP in the cytosol. 4-methyl-3-oxo-pentanoyl-ACP:NADP+ oxidoreductase (EC 1.1.1.0), encoded by bin29_SPAdes_re-assembly_contigs.fa_assembly.RAST.CDS.1777_mRNA and bin29_SPAdes_re-assembly_contigs.fa_assembly.RAST.CDS.1777. MetaNetX MNXR134907.
- NADPH + H+ + 10-methyl-3-oxo-undecanoyl-ACP <=> NADP + 10-methyl-3-hydroxy-undecanoyl-ACP in the cytosol. 10-methyl-3-oxo-undecanoyl-ACP:NADP+ oxidoreductase (EC 1.1.1.0), encoded by bin29_SPAdes_re-assembly_contigs.fa_assembly.RAST.CDS.1777_mRNA and bin29_SPAdes_re-assembly_contigs.fa_assembly.RAST.CDS.1777. MetaNetX MNXR134919.
- NADPH + H+ + 5-methyl-3-oxo-hexanoyl-ACP <=> NADP + 5-methyl-3-hydroxy-hexanoyl-ACP in the cytosol. 5-methyl-3-oxo-hexanoyl-ACP:NADP+ oxidoreductase (EC 1.1.1.0), encoded by bin29_SPAdes_re-assembly_contigs.fa_assembly.RAST.CDS.1777_mRNA and bin29_SPAdes_re-assembly_contigs.fa_assembly.RAST.CDS.1777. MetaNetX MNXR134882.
- 5-methyl-3-hydroxy-hexanoyl-ACP <=> H2O + 5-methyl-trans-hex-2-enoyl-ACP in the cytosol. 5-methyl-3-hydroxy-hexanoyl-ACP hydro-lyase (EC 4.2.1.0), encoded by bin29_SPAdes_re-assembly_contigs.fa_assembly.RAST.CDS.1046 and bin29_SPAdes_re-assembly_contigs.fa_assembly.RAST.CDS.1046_mRNA. MetaNetX MNXR134883.
- Acetyl-CoA + Carboxybiotin-carboxyl-carrier protein => Malonyl-CoA + Holo-[carboxylase] in the cytosol. Acetyl-CoA:carbon-dioxide ligase (ADP-forming) (EC 6.4.1.2), encoded by bin29_SPAdes_re-assembly_contigs.fa_assembly.RAST.CDS.1822 and bin29_SPAdes_re-assembly_contigs.fa_assembly.RAST.CDS.1821_mRNA and bin29_SPAdes_re-assembly_contigs.fa_assembly.RAST.CDS.1821 and bin29_SPAdes_re-assembly_contigs.fa_assembly.RAST.CDS.1822_mRNA. Rhea 54731; KEGG R04386; MetaNetX MNXR95220.
- fa1coa + 1-isotetradecanoyl-sn-glycerol 3-phosphate => CoA + H+ + 1,2-diisotetradecanoyl-sn-glycerol 3-phosphate in the cytosol. isotetradecanoyl-1-acylglycerol-3-phosphate O-acyltransferase (EC 2.3.1.51), encoded by bin29_SPAdes_re-assembly_contigs.fa_assembly.RAST.CDS.330. MetaNetX MNXR136212.
- CTP + 1,2-diisotetradecanoyl-sn-glycerol 3-phosphate => PPi + H+ + CDP-1,2-diisotetradecanoylglycerol in the cytosol. isotetradecanoyl-phosphatidate cytidylyltransferase (EC 2.7.7.41), encoded by bin29_SPAdes_re-assembly_contigs.fa_assembly.RAST.CDS.140_mRNA and bin29_SPAdes_re-assembly_contigs.fa_assembly.RAST.CDS.140. MetaNetX MNXR136218.
- L-Serine + CDP-1,2-diisotetradecanoylglycerol => CMP + 2 H+ + Diisotetradecanoylphosphatidylserine in the cytosol. isotetradecanoyl-CDPdiacylglycerol-serine O-phosphatidyltransferase (EC 2.7.8.8), encoded by bin29_SPAdes_re-assembly_contigs.fa_assembly.RAST.CDS.1313 and bin29_SPAdes_re-assembly_contigs.fa_assembly.RAST.CDS.1313_mRNA. MetaNetX MNXR136224.
- 2 H+ + Diisotetradecanoylphosphatidylserine => CO2 + Diisotetradecanoylphosphatidylethanolamine in the cytosol. isotetradecanoyl-phosphatidylserine decarboxylase (EC 4.1.1.65), encoded by bin29_SPAdes_re-assembly_contigs.fa_assembly.RAST.CDS.1611_mRNA and bin29_SPAdes_re-assembly_contigs.fa_assembly.RAST.CDS.1611. MetaNetX MNXR136230.
- Glycerol-3-phosphate + CDP-1,2-diisotetradecanoylglycerol <=> CMP + Diisotetradecanoylphosphatidylglycerophosphate in the cytosol. isotetradecanoyl-CDPdiacylglycerol:sn-glycerol-3-phosphate 3-phosphatidyltransferase (EC 2.7.8.5), encoded by bin29_SPAdes_re-assembly_contigs.fa_assembly.RAST.CDS.1605 and bin29_SPAdes_re-assembly_contigs.fa_assembly.RAST.CDS.160 and bin29_SPAdes_re-assembly_contigs.fa_assembly.RAST.CDS.1605_mRNA and bin29_SPAdes_re-assembly_contigs.fa_assembly.RAST.CDS.160_mRNA. MetaNetX MNXR136257.